40041.89 (emmamglass/PATHGENN): Xylene degradation
Organism: Streptococcus equi subsp. zooepidemicus
3 reactions and 2 genes.
The model file names no subsystems; reactions are grouped by the subsystem or pathway that their identifiers have in BiGG, VMH, KEGG or MetaCyc, so a group may be only a fragment of its pathway.
The model names genes by KEGG entries, such as sez:Sez_1033. These are probably homologs, not this organism's own genes.

1. 2-Hydroxy-5-Methyl-Cis,Cis-Muconate 2-Oxo-5-Methyl-Cis-Muconate Isomerase, EC 5.3.2.-
   2-Hydroxy-5-methyl-cis,cis-muconate <=> 2-Oxo-5-methyl-cis-muconate  (cytosol)
   Genes: sez:Sez_1033

2. 4-Methylcatechol:oxygen 2,3-oxidoreductase(decyclizing), EC 1.13.11.2
   4-Methylcatechol + O2 => 2-Hydroxy-5-methyl-cis,cis-muconic semialdehyde + H+  (cytosol)
   Genes: too:C7K38_03785

3. 3-Methylcatechol:oxygen 2,3-oxidoreductase(decyclizing), EC 1.13.11.2
   3-Methylcatechol + O2 => 2-Hydroxy-6-oxo-hept-2,4-dienoate + H+  (cytosol)
   Genes: too:C7K38_03785